AGORA2 Erysipelotrichaceae nov ERR2221343: Nucleotide salvage pathway
Organism: Erysipelotrichaceae nov ERR2221343
4 reactions and 3 genes.

1. Adenine Phosphoribosyltransferase (ADPT), EC 2.4.2.7, 2.4.2.8
   Adenine + 5-Phospho-alpha-D-ribose 1-diphosphate -> AMP + Diphosphate  (cytosol)
   Genes: ERR2221343.contigs.RAST.CDS.680

2. Guanine Phosphoribosyltransferase (GUAPRT), EC 2.4.2.22, 2.4.2.7, 2.4.2.8
   Guanine + 5-Phospho-alpha-D-ribose 1-diphosphate -> GMP + Diphosphate  (cytosol)
   Genes: ERR2221343.contigs.RAST.CDS.441

3. Hypoxanthine Phosphoribosyltransferase (Hypoxanthine) (HXPRT), EC 2.4.2.8
   Hypoxanthine + 5-Phospho-alpha-D-ribose 1-diphosphate -> IMP + Diphosphate  (cytosol)
   Genes: ERR2221343.contigs.RAST.CDS.441

4. uracil phosphoribosyltransferase (UPPRT), EC 2.4.2.9
   5-Phospho-alpha-D-ribose 1-diphosphate + uracil -> Diphosphate + UMP  (cytosol)
   Genes: ERR2221343.contigs.RAST.CDS.863 and unknown gene

Genes: ERR2221343.contigs.RAST.CDS.680, ERR2221343.contigs.RAST.CDS.441, ERR2221343.contigs.RAST.CDS.863